Arginine and proline metabolism in Helicobacter pylori F57
Subsystem of AGORA2 Helicobacter pylori F57, a genome-scale metabolic model of Helicobacter pylori F57, version 2.01. It holds 24 reactions and 33 genes.
Reactions are grouped by the subsystem they have in other AGORA2 strains.

1. 1-Pyrroline-4-hydroxy-2-carboxylate aminohydrolase (decyclizing) (1P4H2CBXLAH), EC 3.5.4.22
   1-Pyrroline-4-hydroxy-2-carboxylate + Water + proton <=> 2,5-Dioxopentanoate + Ammonium  (cytoplasm)
   Genes: HPF57_RS07310

2. 5-deoxyadenosine nuclosidase (5DOAN)
   5-Deoxyadenosine + Water => 5-deoxyribose + Adenine  (cytoplasm)

3. N-acetylornithine carbamoyltransferase (ACOCT), EC 2.1.3.9
   N(2)-acetyl-L-ornithine + Carbamoyl phosphate => N-Acetyl-L-citrulline + hydrogenphosphate  (cytoplasm)
   Genes: WP_001239897.1 or HPF57_RS02060

4. Adenosylmethionine Decarboxylase (ADMDC), EC 4.1.1.50
   S-Adenosyl-L-methionine + proton => S-Adenosylmethioninamine + Carbon dioxide  (cytoplasm)

5. amidase (AMID), EC 3.5.1.4
   4-Guanidinobutanamide + Water => 4-Guanidinobutanoate + Ammonium  (cytoplasm)
   Genes: HPF57_RS01735

6. L-Arginine:glycine amidinotransferase (ARGAMDTR)
   4-Aminobutanoate + L-arginine <=> 4-Guanidinobutanoate + Ornithine  (cytoplasm)
   Genes: HPF57_RS07260 or WP_001155136.1

7. ornithine transaminase (ORNTA), EC 2.6.1.13
   2-Oxoglutarate + Ornithine => L-Glutamate 5-semialdehyde + L-glutamate  (cytoplasm)

8. amidase (AMID2), EC 3.5.1.4
   Water + 2-Phenylacetamide => Ammonium + phenylacetate  (cytoplasm)
   Genes: HPF57_RS01735

9. amidase (AMID4), EC 3.5.1.4
   Acetamide + Water => Acetate + Ammonium  (cytoplasm)
   Genes: HPF57_RS01735

10. amidase (AMID5), EC 3.5.1.4
   Acrylamide + Water => acrylate + Ammonium  (cytoplasm)
   Genes: HPF57_RS01735

11. arginine decarboxylase (ARGDC), EC 4.1.1.19
   L-arginine + proton => agmatinium(2+) + Carbon dioxide  (cytoplasm)
   Genes: HPF57_RS05065 or WP_001158596.1

12. Agmantine deiminase (AGMD), EC 3.5.3.12
   agmatinium(2+) + Water => N-Carbamoylputrescine + Ammonium  (cytoplasm)
   Genes: HPF57_RS06670 or WP_000827253.1 or HPF57_RS00320

13. Creatinine iminohydrolase (CRTNIH)
   creatinine + Water + proton <=> N-Methylhydantoin + Ammonium  (cytoplasm)
   Genes: HPF57_RS04135 or HPF57_RS04145 or WP_000825035.1

14. L-Erythro-4-Hydroxyglutamate:2-Oxoglutarate Aminotransferase (EHGLAT), EC 2.6.1.1
   2-Oxoglutarate + erythro-4-hydroxy-L-glutamate(1-) => 4-hydroxy-2-oxoglutarate(2-) + L-glutamate  (cytoplasm)
   Genes: WP_000967323.1 or HPF57_RS03500

15. 2-dehydro-3-deoxy-phosphogluconate aldolase (DDPGA), EC 4.1.2.14
   4-hydroxy-2-oxoglutarate(2-) <=> glyoxylate + Pyruvate  (cytoplasm)
   Genes: (HPF57_RS05415 and HPF57_RS05415) or HPF57_RS05415

16. gamma-glutamyl-gamma aminobutyric acid dehydrogenase (GGGABADr), EC 1.2.1.-
   gamma-glutamyl-gamma-butyraldehyde + Water + Nicotinamide adenine dinucleotide phosphate <=> gamma-glutamyl-gamma aminobutyric acid + 2 proton + Nicotinamide adenine dinucleotide phosphate - reduced  (cytoplasm)
   Genes: HPF57_RS05885 or WP_000860907.1

17. Gamma-glutamyl-gamma aminobutyric acid dehydrogenase, NAD (GGGABARr), EC 1.2.1.-
   gamma-glutamyl-gamma-butyraldehyde + Water + Nicotinamide adenine dinucleotide <=> gamma-glutamyl-gamma aminobutyric acid + 2 proton + Nicotinamide adenine dinucleotide - reduced  (cytoplasm)
   Genes: HPF57_RS05885 or WP_000860907.1

18. Glutathionylspermidine synthetase (GSPMDS), EC 6.3.1.8
   ATP + Reduced glutathione + Spermidine => ADP + Glutathionylspermidine + proton + hydrogenphosphate  (cytoplasm)
   Genes: WP_001197191.1

19. methylthioadenosine nucleosidase (MTAN), EC 3.2.2.16
   5-Methylthioadenosine + Water => 5-Methylthio-D-ribose + Adenine  (cytoplasm)

20. L-ProlineNADP+ 5-oxidoreductase (P5CRyr), EC 1.5.1.2
   Nicotinamide adenine dinucleotide phosphate + L-proline <=> 1-Pyrroline-5-carboxylate + 2 proton + Nicotinamide adenine dinucleotide phosphate - reduced  (cytoplasm)
   Genes: HPF57_RS05715 or WP_000404543.1

21. L-ProlineNAD+ 5-Oxidoreductase (PRO1x), EC 1.5.1.2, 1.5.99.8
   Nicotinamide adenine dinucleotide + L-proline => 1-Pyrroline-5-carboxylate + 2 proton + Nicotinamide adenine dinucleotide - reduced  (cytoplasm)
   Genes: HPF57_RS05715 or WP_000404543.1

22. Proline Dehydrogenase (PROD2), EC 1.5.-.-, 1.5.99.8
   Flavin adenine dinucleotide oxidized + L-proline => 1-Pyrroline-5-carboxylate + Flavin adenine dinucleotide reduced + proton  (cytoplasm)
   Genes: HPF57_RS00340

23. Proline dehydrogenase (trans-4-Hydroxy-L-proline) (PROD3), EC 1.5.99.8
   trans-4-hydroxy-L-proline + Flavin adenine dinucleotide oxidized <=> L-1-Pyrroline-3-hydroxy-5-carboxylate + Flavin adenine dinucleotide reduced + proton  (cytoplasm)
   Genes: HPF57_RS00340

24. urease (UREA), EC 3.5.1.5
   Water + 2 proton + Urea => Carbon dioxide + 2 Ammonium  (cytoplasm)
   Genes: (HPF57_RS00420 and HPF57_RS00425 and HPF57_RS00425) or (HPF57_RS00395 and (HPF57_RS00405 or WP_041201907.1) and (HPF57_RS00400 or WP_000238749.1) and (HPF57_RS00410 or WP_000583033.1)) or HPF57_RS03920

Genes: HPF57_RS07310, WP_001239897.1, HPF57_RS02060, HPF57_RS06670, WP_000827253.1, HPF57_RS00320, HPF57_RS01735, HPF57_RS07260, WP_001155136.1, HPF57_RS05065, WP_001158596.1, HPF57_RS04135, HPF57_RS04145, WP_000825035.1, HPF57_RS05415, WP_000967323.1, HPF57_RS03500, HPF57_RS05885, WP_000860907.1, WP_001197191.1, HPF57_RS05715, WP_000404543.1, HPF57_RS00340, HPF57_RS00420, HPF57_RS00425, HPF57_RS00395, HPF57_RS00405, WP_041201907.1, HPF57_RS00400, WP_000238749.1, HPF57_RS00410, WP_000583033.1, HPF57_RS03920